One subsystem of SRR9222322.asm1 (Gibbons-Lab/2021_microbiome_course_data), a genome-scale metabolic model of an organism or community that the file does not name: 11 reactions and 9 genes.
The model file names no subsystems; reactions are grouped by the subsystem or pathway that their identifiers have in BiGG, VMH, KEGG or MetaCyc, so a group may be only a fragment of its pathway.

1. Agmatine deaminase, EC 3.5.3.12
   Agmatine + H2O => N-Carbamoylputrescine + Ammonium  (cytosol)
   Genes: k141_101_13

2. N-carbamoylputrescine amidohydrolase
   N-Carbamoylputrescine + 2 H2O + H+ => Bicarbonate + Ammonium + Putrescine  (cytosol)
   Genes: k141_101_12

3. Urea carboxylase, EC 6.3.4.6
   ATP + Bicarbonate + Urea <=> ADP + Allophanate + H+ + Phosphate  (cytosol)
   Genes: k141_54_24

4. Allophanate hydrolase, EC 3.5.1.54
   Allophanate + H2O + 3 H+ => 2 CO2 + 2 Ammonium  (cytosol)
   Genes: k141_54_24

5. Allantoinase, EC 3.5.2.5
   Allantoin + H2O => Allantoate + H+  (cytosol)
   Genes: k141_27_211

6. Carbamate kinase, EC 2.7.2.2
   ATP + CO2 + Ammonium <=> ADP + Carbamoyl phosphate + 2 H+  (cytosol)
   Genes: k141_30_16

7. Carboxylic acid dissociation
   CO2 + H2O <=> Carbonic acid  (cytosol)
   Genes: k141_28_7

8. Nitrous oxide reductase (nadh), EC 1.7.99.6
   H+ + Nitrous oxide + Nicotinamide adenine dinucleotide - reduced => H2O + Nitrogen + Nicotinamide adenine dinucleotide  (cytosol)
   Genes: k141_6_13

9. Ureidoglycolate hydrolase, EC 3.5.1.116, 3.5.3.19
   H2O + 2 H+ + (-)-Ureidoglycolate => CO2 + Glyoxylate + 2 Ammonium  (cytosol)

10. Glutamate dehydrogenase (NAD), EC 1.4.1.2, 1.4.1.3, 1.4.1.4
   L-Glutamate + H2O + Nicotinamide adenine dinucleotide <=> 2-Oxoglutarate + 2 H+ + Nicotinamide adenine dinucleotide - reduced + Ammonia  (cytosol)
   Genes: k141_98_9

11. L-glutamate ferredoxin oxidoreductase, EC 1.4.7.1
   2-Oxoglutarate + 2 Reduced ferredoxin + L-Glutamine + 2 H+ => 2 Oxidized ferredoxin + 2 L-Glutamate  (cytosol)
   Genes: k141_27_36

Genes: k141_101_13, k141_27_211, k141_54_24, k141_30_16, k141_101_12, k141_98_9, k141_27_36, k141_28_7, k141_6_13

Subsystem: Nitrogen metabolism